Nucleotide metabolism - Chiloscyllium punctatum (brownbanded bambooshark)
KEGG pathway cpun01232
Organism: Chiloscyllium punctatum (brownbanded bambooshark) (Eukaryotes > Animals > other Vertebrates > Cartilaginous fishes)
Genes are placed on KEGG's reference pathway by orthology. The organism may not use every step.
Class: Pathway map

Deoxyribonucleotide biosynthesis, ADP/GDP/CDP/UDP => dATP/dGTP/dCTP/dUTP (module M00053, complete in this genome)
Step 1: ADP => dADP. dADP + Thioredoxin disulfide + H2O <=> Thioredoxin + ADP (R02017, EC 1.17.4.1). Catalysed by ribonucleoside-diphosphate reductase subunit M1: rrm1 (140481072); ribonucleoside-diphosphate reductase subunit M2: rrm2l (140453574), rrm2 (140465829).
Step 2: dADP <=> dATP. ATP + dADP <=> ADP + dATP (R01137, EC 2.7.4.6). Catalysed by nucleoside-diphosphate kinase: 140474845.
Step 3: New starting compound: GDP => dGDP. dGDP + Thioredoxin disulfide + H2O <=> GDP + Thioredoxin (R02019, EC 1.17.4.1). Catalysed by ribonucleoside-diphosphate reductase subunit M1: rrm1; ribonucleoside-diphosphate reductase subunit M2: rrm2l, rrm2.
Step 4: dGDP <=> dGTP. ATP + dGDP <=> ADP + dGTP (R01857, EC 2.7.4.6). Catalysed by nucleoside-diphosphate kinase: 140474845.
Step 5: New starting compound: CDP => dCDP. dCDP + Thioredoxin disulfide + H2O <=> Thioredoxin + CDP (R02024, EC 1.17.4.1). Catalysed by ribonucleoside-diphosphate reductase subunit M1: rrm1; ribonucleoside-diphosphate reductase subunit M2: rrm2l, rrm2.
Step 6: dCDP <=> dCTP. ATP + dCDP <=> ADP + dCTP (R02326, EC 2.7.4.6). Catalysed by nucleoside-diphosphate kinase: 140474845.
Step 7: New starting compound: UDP <=> dUDP. dUDP + Thioredoxin disulfide + H2O <=> Thioredoxin + UDP (R02018, EC 1.17.4.1). Catalysed by ribonucleoside-diphosphate reductase subunit M1: rrm1; ribonucleoside-diphosphate reductase subunit M2: rrm2l, rrm2.
Step 8: dUDP <=> dUTP. ATP + dUDP <=> ADP + dUTP (R02331, EC 2.7.4.6). Catalysed by nucleoside-diphosphate kinase: 140474845.

Adenine ribonucleotide biosynthesis, IMP => ADP,ATP (module M00049, complete in this genome)
Step 1: IMP => N6-(1,2-Dicarboxyethyl)-AMP. GTP + IMP + L-Aspartate <=> GDP + Orthophosphate + N6-(1,2-Dicarboxyethyl)-AMP (R01135, EC 6.3.4.4). Catalysed by adenylosuccinate synthase: 140457099, adss1 (140476277), adss2 (140482813).
Step 2: N6-(1,2-Dicarboxyethyl)-AMP => AMP. N6-(1,2-Dicarboxyethyl)-AMP <=> Fumarate + AMP (R01083, EC 4.3.2.2). Catalysed by adenylosuccinate lyase: adsl (140489175).
Step 3: AMP <=> ADP. ATP + AMP <=> 2 ADP (R00127, EC 2.7.4.3). Catalysed by adenylate kinase: ak6 (140483709). Alternatively: Nucleoside triphosphate + AMP <=> NDP + ADP (R00333, EC 2.7.4.10). Catalysed by nucleoside-triphosphate--adenylate kinase: ak3 (140490461).
Step 4: ADP <=> ATP. ATP + NDP <=> ADP + Nucleoside triphosphate (R00331, EC 2.7.4.6). Catalysed by nucleoside-diphosphate kinase: 140474845.

Pyrimidine ribonucleotide biosynthesis, UMP => UDP/UTP,CDP/CTP (module M00052, complete in this genome)
Step 1: UMP <=> UDP. ATP + UMP <=> ADP + UDP (R00158, EC 2.7.4.14). Catalysed by UMP-CMP kinase: cmpk1 (140479890).
Step 2: UDP <=> UTP. ATP + UDP <=> ADP + UTP (R00156, EC 2.7.4.6). Catalysed by nucleoside-diphosphate kinase: 140474845.
Step 3: UTP => CTP. ATP + UTP + Ammonia <=> ADP + Orthophosphate + CTP (R00571, EC 6.3.4.2). Catalysed by CTP synthase: ctps1b (140453382). Alternatively: ATP + UTP + L-Glutamine + H2O <=> ADP + Orthophosphate + CTP + L-Glutamate (R00573, EC 6.3.4.2). Catalysed by CTP synthase: ctps1b.
Step 4: CTP <=> CDP. ATP + CDP <=> ADP + CTP (R00570, EC 2.7.4.6). Catalysed by nucleoside-diphosphate kinase: 140474845.

Pyrimidine deoxyribonucleotide biosynthesis, UDP => dTTP (module M00938, complete in this genome)
Step 1: UDP <=> dUDP. Reaction R02018 (rrm1, rrm2l, rrm2), as in step 7 of module M00053.
Step 2: dUDP <=> dUTP. Reaction R02331 (140474845), as in step 8 of module M00053.
Step 3: dUTP => dUMP. dUTP + H2O <=> dUMP + Diphosphate (R02100, EC 3.6.1.23). Catalysed by dUTP diphosphatase: 140458517.
Step 4: dUMP => dTMP. Reaction R02101 or R06613. No gene is listed for this step.
Step 5: dTMP => dTDP. ATP + dTMP <=> ADP + dTDP (R02094, EC 2.7.4.9). Catalysed by dTMP kinase: dtymk (140479167).
Step 6: dTDP <=> dTTP. ATP + dTDP <=> ADP + dTTP (R02093, EC 2.7.4.6). Catalysed by nucleoside-diphosphate kinase: 140474845.

Adenine ribonucleotide degradation, AMP => Urate (module M00958, partly present)
Step 1: AMP => IMP. AMP + H2O <=> IMP + Ammonia (R00181, EC 3.5.4.6). Catalysed by AMP deaminase: ampd1 (140467196), 140467429, ampd3a (140493699).
Step 2: IMP => Inosine. IMP + H2O <=> Inosine + Orthophosphate (R01126, EC 3.1.3.5). Catalysed by 5'-nucleotidase: 140479150; 5'-nucleotidase: nt5e (140483143).
Step 3: From the substrate of step 1: AMP => Adenosine. AMP + H2O <=> Adenosine + Orthophosphate (R00183, EC 3.1.3.5). Catalysed by 5'-nucleotidase: 140479150; 5'-nucleotidase: nt5e.
Step 4: Adenosine => Inosine. Adenosine + H2O <=> Inosine + Ammonia (R01560, EC 3.5.4.4). Catalysed by adenosine deaminase: ada (140463003), 140477437.
Step 5: Inosine <=> Hypoxanthine. Reaction R01863. No gene is listed for this step.
Step 6: Hypoxanthine => Xanthine. Hypoxanthine + NAD+ + H2O <=> Xanthine + NADH + H+ (R01768, EC 1.17.1.4). Catalysed by xanthine dehydrogenase/oxidase: 140483790. Alternatively: Hypoxanthine + Oxygen + H2O <=> Xanthine + Hydrogen peroxide (R01769, EC 1.17.3.2). Catalysed by xanthine dehydrogenase/oxidase: 140483790.
Step 7: Xanthine => Urate. Xanthine + NAD+ + H2O <=> Urate + NADH + H+ (R02103, EC 1.17.1.4). Catalysed by xanthine dehydrogenase/oxidase: 140483790. Alternatively: Xanthine + H2O + Oxygen <=> Urate + Hydrogen peroxide (R02107, EC 1.17.3.2). Catalysed by xanthine dehydrogenase/oxidase: 140483790.

Guanine ribonucleotide biosynthesis, IMP => GDP,GTP (module M00050, partly present)
Step 1: IMP => Xanthosine 5'-phosphate. Reaction R01130. No gene is listed for this step.
Step 2: Xanthosine 5'-phosphate => GMP. ATP + Xanthosine 5'-phosphate + Ammonia <=> AMP + Diphosphate + GMP (R01230, EC 6.3.5.2). Catalysed by GMP synthase (glutamine-hydrolysing): gmps (140478953). Alternatively: ATP + Xanthosine 5'-phosphate + L-Glutamine + H2O <=> AMP + Diphosphate + GMP + L-Glutamate (R01231, EC 6.3.5.2). Catalysed by GMP synthase (glutamine-hydrolysing): gmps.
Step 3: GMP <=> GDP. ATP + GMP <=> ADP + GDP (R00332, EC 2.7.4.8). Catalysed by guanylate kinase: 140480832.
Step 4: GDP <=> GTP. ATP + GDP <=> ADP + GTP (R00330, EC 2.7.4.6). Catalysed by nucleoside-diphosphate kinase: 140474845.

Guanine ribonucleotide degradation, GMP => Urate (module M00959, partly present)
Step 1: GMP => Guanosine. GMP + H2O <=> Guanosine + Orthophosphate (R01227, EC 3.1.3.5). Catalysed by 5'-nucleotidase: 140479150; 5'-nucleotidase: nt5e.
Step 2: Guanosine <=> Guanine. Reaction R02147. No gene is listed for this step.
Step 3: Guanine => Xanthine. Guanine + H2O <=> Xanthine + Ammonia (R01676, EC 3.5.4.3). Catalysed by guanine deaminase: gda (140493519).
Step 4: Xanthine => Urate. Reaction R02103 (140483790), as in step 7 of module M00958. Alternatively: Reaction R02107 (140483790), as in step 7 of module M00958.

Further reactions
- ADP => AMP. ADP + H2O <=> AMP + Orthophosphate (R00122, EC 3.6.1.5). Catalysed by apyrase: entpd1 (140463405), 140469281, entpd3 (140477302).
- Adenine <=> AMP. AMP + Diphosphate <=> Adenine + 5-Phospho-alpha-D-ribose 1-diphosphate (R00190, EC 2.4.2.7). Catalysed by adenine phosphoribosyltransferase: aprt (140496385).
- Hypoxanthine => IMP. IMP + Diphosphate <=> Hypoxanthine + 5-Phospho-alpha-D-ribose 1-diphosphate (R01132, EC 2.4.2.8). Catalysed by hypoxanthine phosphoribosyltransferase: hprt1 (140496102), hprt1l (140496286).
- GDP => GMP. GDP + H2O <=> GMP + Orthophosphate (R00328, EC 3.6.1.5, 3.6.1.6). Catalysed by apyrase: entpd1, 140469281, entpd3; ectonucleoside triphosphate diphosphohydrolase 5/6: entpd5a (140476106), entpd6 (140483221); soluble calcium-activated nucleotidase 1: 140464054; ectonucleoside triphosphate diphosphohydrolase 4: entpd4 (140459635).
- GMP => IMP. IMP + Ammonia + NADP+ <=> GMP + NADPH + H+ (R01134, EC 1.7.1.7). Catalysed by GMP reductase: 140460861, gmpr (140465023).
- Deoxyguanosine => dGMP. ATP + Deoxyguanosine <=> ADP + dGMP (R01967, EC 2.7.1.113). Catalysed by deoxycitidine/deoxyadenosine/deoxyguanosine kinase: 140485464.
- dGMP => Deoxyguanosine. dGMP + H2O <=> Deoxyguanosine + Orthophosphate (R01968, EC 3.1.3.5, 3.1.3.89). Catalysed by 5'-nucleotidase: 140479150; 5'-deoxynucleotidase: hddc2 (140462160); 5'-nucleotidase: nt5e.
- Guanine => GMP. GMP + Diphosphate <=> Guanine + 5-Phospho-alpha-D-ribose 1-diphosphate (R01229, EC 2.4.2.8). Catalysed by hypoxanthine phosphoribosyltransferase: hprt1, hprt1l.
- dGMP <=> dGDP. ATP + dGMP <=> ADP + dGDP (R02090, EC 2.7.4.8). Catalysed by guanylate kinase: 140480832.
- CDP => CMP. CDP + H2O <=> CMP + Orthophosphate (R00514, EC 3.6.1.5). Catalysed by apyrase: entpd1, 140469281, entpd3.
- UMP => Uridine. UMP + H2O <=> Uridine + Orthophosphate (R00963, EC 3.1.3.5). Catalysed by 5'-nucleotidase: 140479150; 5'-nucleotidase: nt5e.
- Uridine => UMP. ATP + Uridine <=> ADP + UMP (R00964, EC 2.7.1.48). Catalysed by uridine kinase: 140463549, 140468233.
- Uridine => UMP. GTP + Uridine <=> GDP + UMP (R00968, EC 2.7.1.48). Catalysed by uridine kinase: 140463549, 140468233.
- CMP => Cytidine. CMP + H2O <=> Cytidine + Orthophosphate (R00511, EC 3.1.3.5). Catalysed by 5'-nucleotidase: 140479150; 5'-nucleotidase: nt5e.
- Cytidine => CMP. ATP + Cytidine <=> ADP + CMP (R00513, EC 2.7.1.48). Catalysed by uridine kinase: 140463549, 140468233.
- CMP <=> CDP. ATP + CMP <=> ADP + CDP (R00512, EC 2.7.4.14). Catalysed by UMP-CMP kinase: cmpk1.
- Cytidine => CMP. GTP + Cytidine <=> GDP + CMP (R00517, EC 2.7.1.48). Catalysed by uridine kinase: 140463549, 140468233.
- Cytidine => Uridine. Cytidine + H2O <=> Uridine + Ammonia (R01878, EC 3.5.4.5). Catalysed by cytidine deaminase: 140489432.
- dCMP => dUMP. dCMP + H2O <=> dUMP + Ammonia (R01663, EC 3.5.4.12). Catalysed by dCMP deaminase: dctd (140495686).
- dUMP => dUDP. ATP + dUMP <=> ADP + dUDP (R02098, EC 2.7.4.9). Catalysed by dTMP kinase: dtymk.
- dUMP => Deoxyuridine. dUMP + H2O <=> Deoxyuridine + Orthophosphate (R02102, EC 3.1.3.5, 3.1.3.89). Catalysed by 5'-nucleotidase: 140479150; 5'-deoxynucleotidase: hddc2; 5'-nucleotidase: nt5e.
- Deoxyuridine => dUMP. ATP + Deoxyuridine <=> ADP + dUMP (R02099, EC 2.7.1.21). Catalysed by thymidine kinase: tk1 (140464068), tk2 (140496278).
- dCMP => Deoxycytidine. dCMP + H2O <=> Deoxycytidine + Orthophosphate (R01664, EC 3.1.3.5, 3.1.3.89). Catalysed by 5'-nucleotidase: 140479150; 5'-deoxynucleotidase: hddc2; 5'-nucleotidase: nt5e.
- Deoxycytidine => dCMP. ATP + Deoxycytidine <=> ADP + dCMP (R01666, EC 2.7.1.74). Catalysed by deoxycitidine/deoxyadenosine/deoxyguanosine kinase: 140485464.
- dCMP <=> dCDP. ATP + dCMP <=> ADP + dCDP (R01665, EC 2.7.4.14). Catalysed by UMP-CMP kinase: cmpk1.
- Deoxycytidine => Deoxyuridine. Deoxycytidine + H2O <=> Deoxyuridine + Ammonia (R02485, EC 3.5.4.5). Catalysed by cytidine deaminase: 140489432.
- dTMP => Thymidine. dTMP + H2O <=> Thymidine + Orthophosphate (R01569, EC 3.1.3.5, 3.1.3.89). Catalysed by 5'-nucleotidase: 140479150; 5'-deoxynucleotidase: hddc2; 5'-nucleotidase: nt5e.
- Thymidine => dTMP. ATP + Thymidine <=> ADP + dTMP (R01567, EC 2.7.1.21). Catalysed by thymidine kinase: tk1, tk2.
- Thymidine <=> Thymine. Thymidine + Orthophosphate <=> Thymine + 2-Deoxy-D-ribose 1-phosphate (R01570, EC 2.4.2.4). Catalysed by thymidine phosphorylase: tymp (140466927).
- dTDP => dTMP. dTDP + H2O <=> dTMP + Orthophosphate (R02092, EC 3.6.1.5). Catalysed by apyrase: entpd1, 140469281, entpd3.
- dTTP => dTDP. dTTP + H2O <=> dTDP + Orthophosphate (R02095, EC 3.6.1.5). Catalysed by apyrase: entpd1, 140469281, entpd3.
- dTTP => dTMP. dTTP + H2O <=> dTMP + Diphosphate (R11323, EC 3.6.1.9, 3.6.1.-). Catalysed by ectonucleotide pyrophosphatase/phosphodiesterase family member 1/3: 140462919, 140462927; putative bifunctional nucleoside triphosphate pyrophosphatase / methyltransferase: asmtl (140481157).
- Adenosine <=> AMP. ATP + Adenosine <=> ADP + AMP (R00185, EC 2.7.1.20). Catalysed by adenosine kinase: adka (140484678).
- Xanthine => Xanthosine 5'-phosphate. Xanthosine 5'-phosphate + Diphosphate <=> Xanthine + 5-Phospho-alpha-D-ribose 1-diphosphate (R02142, EC 2.4.2.8). Catalysed by hypoxanthine phosphoribosyltransferase: hprt1, hprt1l.
- Xanthosine 5'-phosphate => Xanthosine. Xanthosine 5'-phosphate + H2O <=> Xanthosine + Orthophosphate (R02719, EC 3.1.3.5). Catalysed by 5'-nucleotidase: 140479150; 5'-nucleotidase: nt5e.
- ATP => ADP. ATP + H2O <=> ADP + Orthophosphate (R00086, EC 3.6.1.15, 3.6.1.5, 3.6.1.-). Catalysed by adenosinetriphosphatase: 140469601; apyrase: entpd1, 140469281, entpd3; nucleoside-triphosphatase: ntpcr (140464561).
- ATP => AMP. ATP + H2O <=> AMP + Diphosphate (R00087, EC 3.6.1.9). Catalysed by ectonucleotide pyrophosphatase/phosphodiesterase family member 1/3: 140462919, 140462927.
- GTP => GDP. GTP + H2O <=> GDP + Orthophosphate (R00335, EC 3.6.1.5). Catalysed by apyrase: entpd1, 140469281, entpd3.
- GTP => GMP. GTP + H2O <=> GMP + Diphosphate (R00426, EC 3.6.1.9). Catalysed by ectonucleotide pyrophosphatase/phosphodiesterase family member 1/3: 140462919, 140462927.
- UTP => UDP. UTP + H2O <=> UDP + Orthophosphate (R00159, EC 3.6.1.5). Catalysed by apyrase: entpd1, 140469281, entpd3.
- UTP => UMP. UTP + H2O <=> UMP + Diphosphate (R00662, EC 3.6.1.9, 3.6.1.-). Catalysed by ectonucleotide pyrophosphatase/phosphodiesterase family member 1/3: 140462919, 140462927; putative bifunctional nucleoside triphosphate pyrophosphatase / methyltransferase: asmtl.
- CTP => CMP. CTP + H2O <=> CMP + Diphosphate (R00515, EC 3.6.1.9, 3.6.1.-). Catalysed by ectonucleotide pyrophosphatase/phosphodiesterase family member 1/3: 140462919, 140462927; putative bifunctional nucleoside triphosphate pyrophosphatase / methyltransferase: asmtl.
- CTP => CDP. CTP + H2O <=> CDP + Orthophosphate (R00569, EC 3.6.1.5). Catalysed by apyrase: entpd1, 140469281, entpd3.
- XTP => Xanthosine 5'-phosphate. XTP + H2O <=> Xanthosine 5'-phosphate + Diphosphate (R02720, EC 3.6.1.66). Catalysed by XTP/dITP diphosphohydrolase: itpa (140479644).
- dIDP <=> dITP. ATP + dIDP <=> ADP + dITP (R03530, EC 2.7.4.6). Catalysed by nucleoside-diphosphate kinase: 140474845.
- dITP => 2'-Deoxyinosine 5'-phosphate. dITP + H2O <=> 2'-Deoxyinosine 5'-phosphate + Diphosphate (R03531, EC 3.6.1.66). Catalysed by XTP/dITP diphosphohydrolase: itpa.
- 2'-Deoxyinosine 5'-phosphate => Deoxyinosine. 2'-Deoxyinosine 5'-phosphate + H2O <=> Deoxyinosine + Orthophosphate (R12958, EC 3.1.3.5, 3.1.3.89). Catalysed by 5'-nucleotidase: 140479150; 5'-deoxynucleotidase: hddc2; 5'-nucleotidase: nt5e.
- dIDP => 2'-Deoxyinosine 5'-phosphate. dIDP + H2O <=> 2'-Deoxyinosine 5'-phosphate + Orthophosphate (R10235, EC 3.6.1.64). Catalysed by U8 snoRNA-decapping enzyme: 140472773.
- ITP => IDP. ITP + H2O <=> IDP + Orthophosphate (R00719, EC 3.6.1.5). Catalysed by apyrase: entpd1, 140469281, entpd3.
- IDP <=> ITP. ATP + IDP <=> ADP + ITP (R00722, EC 2.7.4.6). Catalysed by nucleoside-diphosphate kinase: 140474845.
- IDP => IMP. IDP + H2O <=> IMP + Orthophosphate (R00961, EC 3.6.1.5, 3.6.1.6, 3.6.1.64). Catalysed by apyrase: entpd1, 140469281, entpd3; ectonucleoside triphosphate diphosphohydrolase 5/6: entpd5a, entpd6; soluble calcium-activated nucleotidase 1: 140464054; ectonucleoside triphosphate diphosphohydrolase 4: entpd4; U8 snoRNA-decapping enzyme: 140472773.
- dAMP <=> dADP. ATP + dAMP <=> ADP + dADP (R01547, EC 2.7.4.3). Catalysed by adenylate kinase: ak6.
- dAMP => Deoxyadenosine. dAMP + H2O <=> Deoxyadenosine + Orthophosphate (R02088, EC 3.1.3.5, 3.1.3.89). Catalysed by 5'-nucleotidase: 140479150; 5'-deoxynucleotidase: hddc2; 5'-nucleotidase: nt5e.
- Deoxyadenosine => dAMP. ATP + Deoxyadenosine <=> ADP + dAMP (R02089, EC 2.7.1.76). Catalysed by deoxycitidine/deoxyadenosine/deoxyguanosine kinase: 140485464.
- Deoxyadenosine => Deoxyinosine. Deoxyadenosine + H2O <=> Deoxyinosine + Ammonia (R02556, EC 3.5.4.4). Catalysed by adenosine deaminase: ada, 140477437.

Modules complete in this genome
- Adenine ribonucleotide biosynthesis, IMP => ADP,ATP (M00049)
- Pyrimidine ribonucleotide biosynthesis, UMP => UDP/UTP,CDP/CTP (M00052)
- Deoxyribonucleotide biosynthesis, ADP/GDP/CDP/UDP => dATP/dGTP/dCTP/dUTP (M00053)
- Pyrimidine deoxyribonucleotide biosynthesis, UDP => dTTP (M00938)
